One subsystem of RECON1_biomass (MarindeMasLab/22123-computational-precision-medicine-course), a genome-scale metabolic model of Homo sapiens: 509 reactions and 193 genes (part 3 of 3).
The model file names no subsystems; reactions are grouped by the subsystem or pathway that their identifiers have in BiGG, VMH, KEGG or MetaCyc, so a group may be only a fragment of its pathway.

- 4,17 dihydroxy estradiol [cytosol] <=> 4,17 dihydroxy estradiol [extracellular space]. Hydroxylated estrogen derivative transport, no gene assigned.
- Heparan sulfate proteoglycan [golgi apparatus] => Heparan sulfate proteoglycan [extracellular space]. Heparan sulfate transport, golgi to extracellular, no gene assigned.
- Hydroxylated taxol [extracellular space] <=> Hydroxylated taxol [cytosol]. Xenobiotic transport, no gene assigned.
- Limnen c [extracellular space] <=> Limnen c [cytosol]. Xenobiotic transport, no gene assigned.
- ATP [cytosol] + H2O [cytosol] + Lipoate [extracellular space] + 2 Sodium [extracellular space] => ADP [cytosol] + H+ [cytosol] + Lipoate [cytosol] + 2 Sodium [cytosol] + Phosphate [cytosol]. Lipoate transport via sodium symport, encoded by SLC5A6.
- Hypoxanthine [extracellular space] <=> Hypoxanthine [cytosol]. Hypoxanthine transport, encoded by SLC29A2.
- Linoelaidic acid (all trans C18:2) [extracellular space] <=> Linoelaidic acid (all trans C18:2) [cytosol]. Fatty acid transport via diffusion, no gene assigned.
- Linoleic acid (all cis C18:2) n-6 [extracellular space] <=> Linoleic acid (all cis C18:2) n-6 [cytosol]. Linoleic acid (n-C18:2) transport in via diffusion, no gene assigned.
- Alpha-Linolenic acid, C18:3, n-3 [extracellular space] <=> Alpha-Linolenic acid, C18:3, n-3 [cytosol]. Fatty acid transport via diffusion, no gene assigned.
- Gamma-linolenic acid [extracellular space] <=> Gamma-linolenic acid [cytosol]. Fatty acid transport via diffusion, no gene assigned.
- L-Isoleucine [extracellular space] + Sodium [extracellular space] => L-Isoleucine [cytosol] + Sodium [cytosol]. L-isoleucine transport in via sodium symport, encoded by SLC6A14.
- L-Isoleucine [extracellular space] <=> L-Isoleucine [cytosol]. L-isoleucine transport via diffusion (extracellular to cytosol), encoded by SLC43A1 or SLC43A2.
- Keratan sulfate II (core 2-linked) [golgi apparatus] => Keratan sulfate II (core 2-linked) [extracellular space]. Keratan sulfate II (core2) transport, golgi to extracellular, no gene assigned.
- Myo-Inositol [extracellular space] + Sodium [extracellular space] <=> Myo-Inositol [cytosol] + Sodium [cytosol]. Inositol transport via sodium symport, encoded by SLC5A3.
- Myo-Inositol [extracellular space] + 2 Sodium [extracellular space] <=> Myo-Inositol [cytosol] + 2 Sodium [cytosol]. Inositol transport via sodium symport, encoded by SLC5A11.
- Inosine [extracellular space] <=> Inosine [cytosol]. Inosine transport (diffusion), encoded by SLC29A2 or SLC29A1.
- Inosine [extracellular space] + Sodium [extracellular space] => Inosine [cytosol] + Sodium [cytosol]. Inosine transport in via sodium symport, encoded by SLC28A3 or SLC28A2.
- Inosine [extracellular space] + 2 Sodium [extracellular space] => Inosine [cytosol] + 2 Sodium [cytosol]. Inosine transport in via sodium (1:2) symport, encoded by SLC28A3.
- Keratan sulfate II (core 4-linked) [golgi apparatus] => Keratan sulfate II (core 4-linked) [extracellular space]. Keratan sulfate II (core4) transport, golgi to extracellular, no gene assigned.
- Keratan sulfate I [golgi apparatus] => Keratan sulfate I [extracellular space]. Keratan sulfate I transport, golgi to extracellular, no gene assigned.
- 2 ATP [cytosol] + 2 H2O [cytosol] + 3 Metanephrine [cytosol] => 2 ADP [cytosol] + 2 H+ [cytosol] + 3 Metanephrine [extracellular space] + 2 Phosphate [cytosol]. Metanephrine secretion via secretory vesicle (ATP driven), no gene assigned.
- 3-mercaptolactate-cysteine disulfide [cytosol] => 3-mercaptolactate-cysteine disulfide [extracellular space]. 3-mercaptolactate-cysteine disulfide transport, extracellular, no gene assigned.
- L-Methionine [extracellular space] + Sodium [extracellular space] => L-Methionine [cytosol] + Sodium [cytosol]. L-methionine transport in via sodium symport, encoded by SLC38A1 or SLC38A2 or SLC6A14 or SLC22A5.
- L-Methionine [extracellular space] <=> L-Methionine [cytosol]. L-methionine transport via diffusion (extracellular to cytosol), encoded by SLC43A1 or SLC43A2.
- Maltose [extracellular space] <=> Maltose [cytosol]. Maltose transport (uniport), encoded by SLC2A3.
- D-Mannose [extracellular space] <=> D-Mannose [cytosol]. Mannose transport (uniport), encoded by SLC2A3 or SLC2A1 or SLC2A2.
- D-Mannose [extracellular space] + Sodium [extracellular space] <=> D-Mannose [cytosol] + Sodium [cytosol]. D-mannose transport via sodium cotransport, encoded by SLC5A9.
- Methanol [extracellular space] <=> Methanol [cytosol]. Methanol diffusion, no gene assigned.
- Lactose [golgi apparatus] => Lactose [extracellular space]. Lactose transport from Golgi to extracellular (via vesicle), no gene assigned.
- Methylglyoxal [cytosol] => Methylglyoxal [extracellular space]. Methylglyoxal transport (cytosol to extracellular), no gene assigned.
- N-Acetyl-beta-D-glucosaminyl-1,2-alpha-D-mannosyl-1,3-(N-acetyl-beta-D-glucosaminyl-1,2-alpha-D-mannosyl-1,6)-(N-acetyl-beta-D-glucosaminyl-1,4)-beta-D-mannosyl-1,4-N-acetyl-beta-D-glucosaminyl-R [golgi apparatus] => N-Acetyl-beta-D-glucosaminyl-1,2-alpha-D-mannosyl-1,3-(N-acetyl-beta-D-glucosaminyl-1,2-alpha-D-mannosyl-1,6)-(N-acetyl-beta-D-glucosaminyl-1,4)-beta-D-mannosyl-1,4-N-acetyl-beta-D-glucosaminyl-R [extracellular space]. N2m2nmasn transport, Golgi to extracellular, no gene assigned.
- Nicotinate [extracellular space] => Nicotinate [cytosol]. Nicotinic acid transport, no gene assigned.
- Sodium [extracellular space] <=> Sodium [cytosol]. Sodium transport (uniport), encoded by SLC5A1 or SLC5A3 or SLC5A5.
- H+ [extracellular space] + Sodium [cytosol] <=> H+ [cytosol] + Sodium [extracellular space]. Sodium proton antiporter  HNA is 11, encoded by SLC9A2 or SLC9A3 or SLC9A4 or SLC9A5 or SLC9A1.
- Sodium [cytosol] + Ammonium [extracellular space] <=> Sodium [extracellular space] + Ammonium [cytosol]. Sodium/ammonium proton antiporter, encoded by SLC9A3 or SLC9A2 or SLC9A1.
- H+ [extracellular space] + Ammonium [cytosol] <=> H+ [cytosol] + Ammonium [extracellular space]. Ammonia transport via proton antiport, encoded by RHAG or RHBG.
- Nicotinamide [extracellular space] => Nicotinamide [cytosol]. Nicotinamide acid uptake, no gene assigned.
- Nifedipine c [extracellular space] <=> Nifedipine c [cytosol]. Xenobiotic transport, no gene assigned.
- Nitric oxide [extracellular space] <=> Nitric oxide [cytosol]. NO transport (diffusion), no gene assigned.
- Naphthalene [extracellular space] <=> Naphthalene [cytosol]. Xenobiotic transport, no gene assigned.
- Sulfate derivative of norepinephrine [cytosol] => Sulfate derivative of norepinephrine [extracellular space]. Norepinephrine sulfate transport (diffusion), no gene assigned.
- Tetradecanoate (n-C14:0) [extracellular space] => Tetradecanoate (n-C14:0) [cytosol]. Fatty acid transport, no gene assigned.
- Superoxide anion [cytosol] <=> Superoxide anion [extracellular space]. Superoxide anion transport via diffusion (extracellular), no gene assigned.
- O2 [extracellular space] <=> O2 [cytosol]. O2 transport  diffusion, no gene assigned.
- 9-O-Acetylated GD3 (homo sapiens) [cytosol] <=> 9-O-Acetylated GD3 (homo sapiens) [extracellular space]. Oagd3 hs transport, no gene assigned.
- 9-O-Acetylated GT3 (homo sapiens) [cytosol] <=> 9-O-Acetylated GT3 (homo sapiens) [extracellular space]. Oagt3 hs transport, no gene assigned.
- Octanoate (n-C8:0) [extracellular space] <=> Octanoate (n-C8:0) [cytosol]. Octanoate transport via diffusion, no gene assigned.
- ATP [cytosol] + H2O [cytosol] + Phosphatidylcholine (homo sapiens) [cytosol] <=> ADP [cytosol] + H+ [cytosol] + Phosphatidylcholine (homo sapiens) [extracellular space] + Phosphate [cytosol]. Phosphatidylcholine transporter, encoded by ABCB4 or ABCB4 or ABCB4.
- Omeprazole c [extracellular space] <=> Omeprazole c [cytosol]. Xenobiotic transport, no gene assigned.
- Naphthalene epoxide [extracellular space] <=> Naphthalene epoxide [cytosol]. Xenobiotic transport, no gene assigned.
- Ornithine [extracellular space] => Ornithine [cytosol]. Ornithine transport via diffusion, encoded by SLC7A1 or SLC7A2 or SLC7A3.
- ATP [cytosol] + H2O [cytosol] + Phosphatidylethanolamine (homo sapiens) [extracellular space] => ADP [cytosol] + H+ [cytosol] + Phosphatidylethanolamine (homo sapiens) [cytosol] + Phosphate [cytosol]. Phosphatidylethanolamine flippase, encoded by ATP10A or ATP8A1.
- Perillyl alcohol [extracellular space] <=> Perillyl alcohol [cytosol]. Xenobiotic transport, no gene assigned.
- Alpha-N-Phenylacetyl-L-glutamine [cytosol] <=> Alpha-N-Phenylacetyl-L-glutamine [extracellular space]. PHEACGLN extracellular transport via diffusion, no gene assigned.
- Protoheme [extracellular space] => Protoheme [cytosol]. Heme transport, encoded by SLC46A1.
- Sodium [extracellular space] + L-Phenylalanine [extracellular space] => Sodium [cytosol] + L-Phenylalanine [cytosol]. L-phenylalanine transport in via sodium symport, encoded by SLC7A3 or SLC38A4 or SLC6A14 or SLC7A1 or SLC38A1 or SLC7A2 or SLC38A2.
- L-Phenylalanine [extracellular space] <=> L-Phenylalanine [cytosol]. L-phenylalanine transport via diffusion (extracellular to cytosol), encoded by SLC43A2 or SLC16A10.
- ATP [cytosol] + H2O [cytosol] + Phylloquinone [extracellular space] => ADP [cytosol] + H+ [cytosol] + Phylloquinone [cytosol] + Phosphate [cytosol]. Phylloquinone transport, no gene assigned.
- Phytanic acid [extracellular space] <=> Phytanic acid [cytosol]. Fatty acid transport via diffusion, no gene assigned.
- 3 Sodium [extracellular space] + Phosphate [extracellular space] <=> 3 Sodium [cytosol] + Phosphate [cytosol]. Phosphate transport in/out via three Na+ symporter, encoded by SLC34A2 or SLC34A1.
- 3 Sodium [extracellular space] + Phosphate [extracellular space] => 3 Sodium [cytosol] + Phosphate [cytosol]. Phosphate transport in/out via three Na+ symporter, encoded by SLC17A1 or SLC17A3 or SLC17A4 or SLC17A2.
- 1.5 Sodium [extracellular space] + Phosphate [extracellular space] <=> 1.5 Sodium [cytosol] + Phosphate [cytosol]. Phosphate transport in/out via Na+ symporter, encoded by SLC20A2 or SLC20A1.
- 2 Sodium [extracellular space] + Phosphate [extracellular space] <=> 2 Sodium [cytosol] + Phosphate [cytosol]. Phosphate transport in/out via two Na+ symporter, encoded by SLC34A3.
- H+ [extracellular space] + D-Proline [extracellular space] <=> H+ [cytosol] + D-Proline [cytosol]. D-proline reversible transport via proton symport, encoded by SLC36A1.
- ATP [cytosol] + H2O [cytosol] + 2 Sodium [extracellular space] + (R)-Pantothenate [extracellular space] => ADP [cytosol] + H+ [cytosol] + 2 Sodium [cytosol] + Phosphate [cytosol] + (R)-Pantothenate [cytosol]. Pantothenate sodium symporter  II, encoded by SLC5A6.
- Prostaglandin F2alpha [extracellular space] <=> Prostaglandin F2alpha [cytosol]. Prostaglandin uniport, encoded by SLC22A2 or SLC22A1 or SLC22A2.
- H+ [extracellular space] + L-Proline [extracellular space] <=> H+ [cytosol] + L-Proline [cytosol]. L proline reversible transport via proton symport, encoded by SLC36A1.
- 2 Sodium [extracellular space] + L-Proline [extracellular space] <=> 2 Sodium [cytosol] + L-Proline [cytosol]. PROt4 LPAREN 2 RPAREN r, encoded by SLC6A7.
- Propionate (n-C3:0) [extracellular space] => Propionate (n-C3:0) [cytosol]. Propionate transport, diffusion, no gene assigned.
- Sodium [extracellular space] + L-Proline [extracellular space] => Sodium [cytosol] + L-Proline [cytosol]. Na+/Proline-L symporter, encoded by SLC38A1 or SLC38A2 or SLC38A4.
- ATP [cytosol] + H2O [cytosol] + Phosphatidylserine (homo sapiens) [extracellular space] => ADP [cytosol] + H+ [cytosol] + Phosphate [cytosol] + Phosphatidylserine (homo sapiens) [cytosol]. Phosphatidylserine flippase, encoded by ATP10A or ATP8A1.
- Pentadecanoate C150 [extracellular space] <=> Pentadecanoate C150 [cytosol]. Fatty acid transport via diffusion, no gene assigned.
- Pyridoxamine [extracellular space] <=> Pyridoxamine [cytosol]. Pyridoxamine transport via diffusion, no gene assigned.
- H+ [extracellular space] + Pyruvate [extracellular space] <=> H+ [cytosol] + Pyruvate [cytosol]. Pyruvate transport in via proton symport, encoded by SLC16A3 or SLC16A7 or SLC16A1.
- Pyridoxine [extracellular space] <=> Pyridoxine [cytosol]. Pyridoxine transport via diffusion, no gene assigned.
- Pyridoxal [extracellular space] <=> Pyridoxal [cytosol]. Pyridoxal transport via diffusion, no gene assigned.
- Ribitol [cytosol] => Ribitol [extracellular space]. Ribitol transport via passive diffusion, no gene assigned.
- PA6 [golgi apparatus] => PA6 [extracellular space]. S2l2fn2m2masn transport, Golgi to extracellular, no gene assigned.
- Fatty acid retinol [cytosol] => Fatty acid retinol [extracellular space]. Fatty acid retinol efflux, no gene assigned.
- Fatty acid 9-cis-retinol [cytosol] => Fatty acid 9-cis-retinol [extracellular space]. Fatty acid retinol efflux (9-cis), no gene assigned.
- Fatty acid 11-cis-retinol [cytosol] => Fatty acid 11-cis-retinol [extracellular space]. Fatty acid retinol efflux (11-cis), no gene assigned.
- Retinoyl glucuronide [cytosol] => Retinoyl glucuronide [extracellular space]. Retinoyl glucuronide efflux, no gene assigned.
- Retinoate [cytosol] <=> Retinoate [extracellular space]. Retinoic acid transport, no gene assigned.
- All-trans-Retinol [extracellular space] => All-trans-Retinol [cytosol]. Retinol transport via faciliated diffusion, no gene assigned.
- ATP [cytosol] + H2O [cytosol] + Riboflavin [extracellular space] => ADP [cytosol] + H+ [cytosol] + Phosphate [cytosol] + Riboflavin [cytosol]. Riboflavin transport (ATP dependent), no gene assigned.
- D-Ribose [extracellular space] <=> D-Ribose [cytosol]. D-ribose transport via diffusion, no gene assigned.
- H+ [extracellular space] + D-Ribose [extracellular space] => H+ [cytosol] + D-Ribose [cytosol]. Ribose transport in via proton symporter, no gene assigned.
- 3 Sodium [extracellular space] + Selenate [extracellular space] <=> 3 Sodium [cytosol] + Selenate [cytosol]. Selenate transport via sodium symport, encoded by SLC13A1.
- Sarcosine [extracellular space] => Sarcosine [cytosol]. Sarcosine transport (extracellular to cytosol), no gene assigned.
- Sphingosylphosphorylcholine (homo sapiens) [cytosol] <=> Sphingosylphosphorylcholine (homo sapiens) [extracellular space]. Sphingosylphosphorylcholine transport (diffusion), no gene assigned.
- Sphinganine 1 phosphate [cytosol] <=> Sphinganine 1 phosphate [extracellular space]. Sph1p transport, no gene assigned.
- Sphingosine 1-phosphate [cytosol] <=> Sphingosine 1-phosphate [extracellular space]. Sphingosine-1-phosphate transport, no gene assigned.
- 2 Sodium [extracellular space] + Succinate [extracellular space] <=> 2 Sodium [cytosol] + Succinate [cytosol]. Succinate transport via sodium symport, encoded by SLC13A2.
- 3 Sodium [extracellular space] + Succinate [extracellular space] <=> 3 Sodium [cytosol] + Succinate [cytosol]. Succinate transport via sodium symport, encoded by SLC13A3 or SLC13A3.
- H+ [cytosol] + Thiamin [extracellular space] <=> H+ [extracellular space] + Thiamin [cytosol]. Thiamine transport in via proton  antiport, encoded by SLC19A3 or SLC19A2.
- D-Tagatose [extracellular space] => D-Tagatose [cytosol]. D-tagatose uptake via diffusion, no gene assigned.
- 2 Sodium [extracellular space] + Taurine [extracellular space] <=> 2 Sodium [cytosol] + Taurine [cytosol]. TAURt4 LPAREN 2 RPAREN r, encoded by SLC6A6.
- Paclitaxel [extracellular space] <=> Paclitaxel [cytosol]. Xenobiotic transport, no gene assigned.
- Thiocyanate [cytosol] => Thiocyanate [extracellular space]. Thiocyanate transport via diffusion (cytosol to extracellular), no gene assigned.
- Taurochenodeoxycholate [extracellular space] <=> Taurochenodeoxycholate [cytosol]. Bile acid intracellular transport, no gene assigned.
- Tetracosahexaenoic acid, n-3 [extracellular space] <=> Tetracosahexaenoic acid, n-3 [cytosol]. Fatty acid transport via diffusion, no gene assigned.
- Tetracosapentaenoic acid, n-3 [extracellular space] <=> Tetracosapentaenoic acid, n-3 [cytosol]. Fatty acid transport via diffusion, no gene assigned.
- Tetracosapentaenoic acid, n-6 [extracellular space] <=> Tetracosapentaenoic acid, n-6 [cytosol]. Fatty acid transport via diffusion, no gene assigned.
- Stearidonic acid C18:4, n-3 [extracellular space] <=> Stearidonic acid C18:4, n-3 [cytosol]. Fatty acid transport via diffusion, no gene assigned.
- Tetracosatetraenoic acid n-6 [extracellular space] <=> Tetracosatetraenoic acid n-6 [cytosol]. Fatty acid transport via diffusion, no gene assigned.
- Thromboxane A2 [extracellular space] <=> Thromboxane A2 [cytosol]. Thromboxane A2 transport, no gene assigned.
- Sodium [extracellular space] + Thymidine [extracellular space] => Sodium [cytosol] + Thymidine [cytosol]. Thymidine transport in via sodium symport, encoded by SLC28A1 or SLC28A3 or SLC28A1.
- 2 Sodium [extracellular space] + Thymidine [extracellular space] => 2 Sodium [cytosol] + Thymidine [cytosol]. Thymidine transport (1:2 Na/Thymd cotransport), encoded by SLC28A3.
- Tyramine O-sulfate [cytosol] => Tyramine O-sulfate [extracellular space]. Tyramine O-sulfate transport (diffusion), no gene assigned.
- L-Tyrosine [extracellular space] <=> L-Tyrosine [cytosol]. L-tyrosine transport, encoded by SLC16A10.
- Sodium [extracellular space] + L-Tyrosine [extracellular space] => Sodium [cytosol] + L-Tyrosine [cytosol]. L-tyrosine transport in via sodium symport, encoded by SLC6A14.
- Thymidine [extracellular space] => Thymidine [cytosol]. Thymd transport, encoded by SLC29A2 or SLC29A1.
- Urate [cytosol] => Urate [extracellular space]. Urate export from cytosol, no gene assigned.
- Uracil [extracellular space] <=> Uracil [cytosol]. Uracil transport via facilated diffusion, encoded by SLC29A2.
- Urea [extracellular space] <=> Urea [cytosol]. Urea transport via facilitate diffusion, encoded by SLC14A2 or SLC14A1 or SLC5A1 or SLC5A5.
- H2O [extracellular space] + Urea [extracellular space] <=> H2O [cytosol] + Urea [cytosol]. Urea, water cotransport, encoded by SLC5A1.
- Thymine [extracellular space] <=> Thymine [cytosol]. Thymine reversible transport via facilated diffusion, encoded by SLC29A2.
- Uridine [extracellular space] <=> Uridine [cytosol]. Uridine facilated transport in cytosol, encoded by SLC29A2 or SLC29A1.
- Sodium [extracellular space] + Uridine [extracellular space] => Sodium [cytosol] + Uridine [cytosol]. Uridine transport in via sodium symport, encoded by SLC28A2 or SLC28A1 or SLC28A3 or SLC28A1.
- 2 Sodium [extracellular space] + Uridine [extracellular space] => 2 Sodium [cytosol] + Uridine [cytosol]. Uridine transport in via sodium symport (1:2), encoded by SLC28A3.
- Vaccenic acid [extracellular space] <=> Vaccenic acid [cytosol]. Fatty acid transport via diffusion, no gene assigned.
- Sodium [extracellular space] + L-Valine [extracellular space] => Sodium [cytosol] + L-Valine [cytosol]. L-valine transport in via sodium symport, encoded by SLC6A14.
- L-Valine [extracellular space] <=> L-Valine [cytosol]. L-valine transport via diffusion (extracellular to cytosol), encoded by SLC43A1 or SLC43A2.
- Vitamin D2; ergocalciferol [cytosol] => Vitamin D2; ergocalciferol [extracellular space]. Vitamin D2 release, no gene assigned.
- Omega hydroxy dodecanoate (n-C12:0) [extracellular space] <=> Omega hydroxy dodecanoate (n-C12:0) [cytosol]. Xenobiotic transport, no gene assigned.
- Omega hydroxy hexadecanoate (n-C16:0) [extracellular space] <=> Omega hydroxy hexadecanoate (n-C16:0) [cytosol]. Xenobiotic transport, no gene assigned.
- W hydroxy testosterone; 19-Hydroxytestosterone [cytosol] <=> W hydroxy testosterone; 19-Hydroxytestosterone [extracellular space]. Omega hydroxy testosterone transport, no gene assigned.
- Omega hydroxy tetradecanoate (n-C14:0) [extracellular space] <=> Omega hydroxy tetradecanoate (n-C14:0) [cytosol]. Xenobiotic transport, no gene assigned.
- Cholesterol ester (from FULLR2) [extracellular space] <=> Cholesterol ester (from FULLR2) [cytosol]. Cholesterol ester transporter, no gene assigned.
- Cholesterol ester [extracellular space] <=> Cholesterol ester [cytosol]. Cholesterol ester transporter, no gene assigned.
- 7-alpha,24(S)-Dihydroxycholesterol [cytosol] <=> 7-alpha,24(S)-Dihydroxycholesterol [extracellular space]. 24 trihydroxy cholesterol transport, no gene assigned.
- 7-alpha,25-Dihydroxycholesterol [cytosol] <=> 7-alpha,25-Dihydroxycholesterol [extracellular space]. 25 trihydroxy cholesterol transport, no gene assigned.
- Xylitol [extracellular space] <=> Xylitol [cytosol]. Xylitol transport via passive diffusion, no gene assigned.
- D-Xylose [extracellular space] <=> D-Xylose [cytosol]. D xylose reversible transport, encoded by SLC2A3.
- 7-alpha,27-Dihydroxycholesterol [cytosol] <=> 7-alpha,27-Dihydroxycholesterol [extracellular space]. 27 trihydroxy cholesterol transport, no gene assigned.
- Gamma-Tocopherol [extracellular space] => Gamma-Tocopherol [cytosol]. Gamma-Tocopherol (Vit. E) transport, no gene assigned.
- Timnodonic acid C20:5, n-3 [extracellular space] <=> Timnodonic acid C20:5, n-3 [cytosol]. Fatty acid transport via diffusion, no gene assigned.
- Tolbutamide c [extracellular space] <=> Tolbutamide c [cytosol]. Xenobiotic transport, no gene assigned.
- Triiodothyronine sulfate [cytosol] => Triiodothyronine sulfate [extracellular space]. Triiodothyronine sulfate transport (diffusion), no gene assigned.
- L-Tryptophan [extracellular space] <=> L-Tryptophan [cytosol]. L-tryptophan transport, encoded by SLC16A10.
- Sodium [extracellular space] + L-Tryptophan [extracellular space] => Sodium [cytosol] + L-Tryptophan [cytosol]. L-tryptophan transport in via sodium symport, encoded by SLC6A14.
- ATP [cytosol] + H2O [cytosol] + Testosterone 3-glucosiduronic acid [cytosol] => ADP [cytosol] + H+ [cytosol] + Phosphate [cytosol] + Testosterone 3-glucosiduronic acid [extracellular space]. Glucuronidated compound transport, encoded by ABCC1.
- Tststerones c [cytosol] <=> Tststerones c [extracellular space]. Sulfonated testosterone transport, no gene assigned.
- 3 Sodium [extracellular space] + Thiosulfate [extracellular space] <=> 3 Sodium [cytosol] + Thiosulfate [cytosol]. Thiosulfate transport via sodium symport, encoded by SLC13A1.
- 25-Hydroxyvitamin D2 [cytosol] => 25-Hydroxyvitamin D2 [extracellular space]. 25-hydroxyvitamin D2 transport from cytoplasm, no gene assigned.
- 25-Hydroxyvitamin D2 [extracellular space] => 25-Hydroxyvitamin D2 [cytosol]. 25-hydroxyvitamin D2 transport in cytoplasm, no gene assigned.
- 25-Hydroxyvitamin D3 [cytosol] => 25-Hydroxyvitamin D3 [extracellular space]. 25-hydroxyvitamin D3 transport from cytoplasm, no gene assigned.
- 25-Hydroxyvitamin D3 [extracellular space] => 25-Hydroxyvitamin D3 [cytosol]. 25-hydroxyvitamin D3 transport in cytoplasm, no gene assigned.
- 4-Aminobutanoate [extracellular space] + H+ [extracellular space] <=> 4-Aminobutanoate [cytosol] + H+ [cytosol]. 4 aminobutyrate reversible transport in via proton symport, encoded by SLC36A1.
- 4-Aminobutanoate [extracellular space] + 2 Sodium [extracellular space] <=> 4-Aminobutanoate [cytosol] + 2 Sodium [cytosol]. ABUTt4 LPAREN 2 RPAREN r, encoded by SLC6A11 or SLC6A12 or SLC6A13 or SLC6A1.
- 3 4-Aminobutanoate [cytosol] + ATP [cytosol] + H2O [cytosol] => 3 4-Aminobutanoate [extracellular space] + ADP [cytosol] + H+ [cytosol] + Phosphate [cytosol]. GABA secretion via secretory vesicle (ATP driven), encoded by SLC32A1.
- Adrenic acid [extracellular space] <=> Adrenic acid [cytosol]. Fatty acid transport via diffusion, no gene assigned.
- Adrenic acid [cytosol] + Sodium [cytosol] <=> Adrenic acid [extracellular space] + Sodium [extracellular space]. Fatty acid electroneutral transport, encoded by SLC27A2 or SLC27A5.
- Arachidonic acid [extracellular space] <=> Arachidonic acid [cytosol]. Fatty acid transport via diffusion, no gene assigned.
- Arachidonic acid [cytosol] + Sodium [cytosol] <=> Arachidonic acid [extracellular space] + Sodium [extracellular space]. Fatty acid electroneutral transport, encoded by SLC27A5.
- Arachidic acid [extracellular space] <=> Arachidic acid [cytosol]. Fatty acid transport via diffusion, no gene assigned.
- Arachidic acid [cytosol] + Sodium [cytosol] <=> Arachidic acid [extracellular space] + Sodium [extracellular space]. Fatty acid electroneutral transport, encoded by SLC27A5.
- L-Carnitine [extracellular space] <=> L-Carnitine [cytosol]. L carnitine reversible transport, encoded by SLC22A5.
- L-Carnitine [cytosol] + H+ [extracellular space] => L-Carnitine [extracellular space] + H+ [cytosol]. L-carnitine outward transport (H+ antiport), encoded by SLC22A4.
- L-Carnitine [extracellular space] => L-Carnitine [cytosol]. L carnitine reversible transport, encoded by SLC22A4.
- L-Carnitine [extracellular space] + Sodium [extracellular space] => L-Carnitine [cytosol] + Sodium [cytosol]. L-carnitine inward transport by Na+ symport, encoded by SLC22A5.
- Cervonic acid, C22:6 n-3 [extracellular space] <=> Cervonic acid, C22:6 n-3 [cytosol]. Fatty acid transport via diffusion, no gene assigned.
- Cervonic acid, C22:6 n-3 [cytosol] + Sodium [cytosol] <=> Cervonic acid, C22:6 n-3 [extracellular space] + Sodium [extracellular space]. Fatty acid electroneutral transport, encoded by SLC27A5 or SLC27A2.
- 2 ATP [cytosol] + 3 Dopamine [cytosol] + 2 H2O [cytosol] => 2 ADP [cytosol] + 3 Dopamine [extracellular space] + 2 H+ [cytosol] + 2 Phosphate [cytosol]. Dopamine secretion via secretory vesicle (ATP driven), encoded by SLC18A2 or SLC18A1.
- Dopamine [extracellular space] + 2 Sodium [extracellular space] <=> Dopamine [cytosol] + 2 Sodium [cytosol]. DOPAt4 LPAREN 2 RPAREN r, encoded by SLC6A3 or SLC6A2.
- Dopamine [extracellular space] <=> Dopamine [cytosol]. Dopamine uniport, encoded by SLC22A2 or SLC22A3 or SLC22A2.
- Hexadecanoate (n-C16:0) [cytosol] + Sodium [cytosol] <=> Hexadecanoate (n-C16:0) [extracellular space] + Sodium [extracellular space]. Fatty acid electroneutral transport, encoded by SLC27A4 or SLC27A3 or SLC27A1 or SLC27A1.
- Hexadecanoate (n-C16:0) [extracellular space] <=> Hexadecanoate (n-C16:0) [cytosol]. Hexadecanoate  n C160  transport in via uniport, no gene assigned.
- Sodium [cytosol] + Octadecenoate (n-C18:1) [cytosol] <=> Sodium [extracellular space] + Octadecenoate (n-C18:1) [extracellular space]. Fatty acid electroneutral transport, encoded by SLC27A1 or SLC27A1.
- Octadecenoate (n-C18:1) [extracellular space] <=> Octadecenoate (n-C18:1) [cytosol]. Octadecenoate  n C181  transport in via uniport, no gene assigned.
- Sodium [cytosol] + Octadecanoate (n-C18:0) [cytosol] <=> Sodium [extracellular space] + Octadecanoate (n-C18:0) [extracellular space]. Fatty acid electroneutral transport, encoded by SLC27A1 or SLC27A1.
- Octadecanoate (n-C18:0) [extracellular space] <=> Octadecanoate (n-C18:0) [cytosol]. Octadecanoate  n C180  transport in via uniport, no gene assigned.
- Lignoceric acid [cytosol] + Sodium [cytosol] <=> Lignoceric acid [extracellular space] + Sodium [extracellular space]. Fatty acid electroneutral transport, encoded by SLC27A2 or SLC27A5.
- Lignoceric acid [extracellular space] <=> Lignoceric acid [cytosol]. Fatty acid transport via diffusion, no gene assigned.
- Sodium [cytosol] + Nervonic acid [cytosol] <=> Sodium [extracellular space] + Nervonic acid [extracellular space]. Fatty acid electroneutral transport, encoded by SLC27A2 or SLC27A5.
- Nervonic acid [extracellular space] <=> Nervonic acid [cytosol]. Fatty acid transport via diffusion, no gene assigned.
- 2 ATP [cytosol] + 2 H2O [cytosol] + 3 Histamine extracellular [cytosol] => 2 ADP [cytosol] + 2 H+ [cytosol] + 3 Histamine extracellular [extracellular space] + 2 Phosphate [cytosol]. Histamine secretion via secretory vesicle (ATP driven), encoded by SLC18A1 or SLC18A2.
- Histamine extracellular [extracellular space] <=> Histamine extracellular [cytosol]. Histamine uniport, encoded by SLC22A2 or SLC22A2 or SLC22A3.
- L-Leucine [cytosol] + L-Methionine [extracellular space] => L-Leucine [extracellular space] + L-Methionine [cytosol]. Methionine/Leucine exchange (Met in), encoded by SLC7A5 and SLC3A2.
- L-Leucine [extracellular space] + Sodium [extracellular space] => L-Leucine [cytosol] + Sodium [cytosol]. L-leucine transport in via sodium symport, encoded by SLC7A2 or SLC38A4 or SLC7A1 or SLC38A1 or SLC3A2 or SLC7A3 or SLC6A14.
- L-Leucine [extracellular space] <=> L-Leucine [cytosol]. L-leucine transport via diffusion, encoded by SLC43A1 or SLC43A2.
- 2 ATP [cytosol] + 2 H2O [cytosol] + 3 Norepinephrine [cytosol] => 2 ADP [cytosol] + 2 H+ [cytosol] + 3 Norepinephrine [extracellular space] + 2 Phosphate [cytosol]. Noradrenaline secretion via secretory vesicle (ATP driven), encoded by SLC18A1 or SLC18A2.
- 2 Sodium [extracellular space] + Norepinephrine [extracellular space] <=> 2 Sodium [cytosol] + Norepinephrine [cytosol]. NRPPHRt4 LPAREN 2 RPAREN r, encoded by SLC6A3 or SLC6A2.
- Norepinephrine [extracellular space] <=> Norepinephrine [cytosol]. Norepinephrine uniport, encoded by SLC22A2 or SLC22A3 or SLC22A2.
- Calciol; (+)-Vitamin D3 [cytosol] => Calciol; (+)-Vitamin D3 [extracellular space]. Vitamin D3 release, no gene assigned.
- Calciol; (+)-Vitamin D3 [extracellular space] => Calciol; (+)-Vitamin D3 [cytosol]. Vitamin D3 uptake, no gene assigned.

Subsystem: Transport, extracellular